One subsystem of AGORA2 Clostridium butyricum E4 str BoNT E BL5262, a genome-scale metabolic model of Clostridium butyricum E4 str BoNT E BL5262, version 2.01: 59 reactions and 25 genes.

1. N-acetylmuramoyl-L-alanine amidase, EC 3.5.1.28
   N-Acetyl-D-muramoyl-L-alanine + H2O => N-Acetyl-D-muramoate + L-alanine  (cytosol)
   Genes: g.2662.peg.2636

2. UDP-N-acetylmuramoyl-L-alanine synthetase, EC 6.3.2.8
   L-alanine + ATP + UDP-N-acetylmuramate => ADP + H+ + phosphate + UDP-N-acetylmuramoyl-L-alanine  (cytosol)
   Genes: g.2662.peg.3727

3. UDP-N-acetylmuramoyl-L-alanyl-D-glutamate synthetase, EC 6.3.2.9
   ATP + D-Glutamate + UDP-N-acetylmuramoyl-L-alanine => ADP + H+ + phosphate + UDP-N-acetylmuramoyl-L-alanyl-D-glutamate  (cytosol)
   Genes: g.2662.peg.3977

4. UDP-N-acetylmuramoyl-L-alanyl-D-glutamyl-meso-2,6-diaminopimelate synthetase, EC 6.3.2.13
   meso-2,6-Diaminoheptanedioate + ATP + UDP-N-acetylmuramoyl-L-alanyl-D-glutamate => ADP + H+ + phosphate + UDP-N-acetylmuramoyl-L-alanyl-D-gamma-glutamyl-meso-2,6-diaminopimelate  (cytosol)
   Genes: g.2662.peg.1847

5. UDP-N-acetylmuramoyl-L-alanyl-D-glutamyl-meso-2,6-diaminopimeloyl-D-alanyl-D-alanine synthetase, EC 6.3.2.15
   D-Alanyl-D-alanine + ATP + UDP-N-acetylmuramoyl-L-alanyl-D-gamma-glutamyl-meso-2,6-diaminopimelate => ADP + H+ + phosphate + UDP-N-acetylmuramoyl-L-alanyl-D-glutamyl-meso-2,6-diaminopimeloyl-D-alanyl-D-alanine  (cytosol)
   Genes: g.2662.peg.1423

6. phospho-N-acetylmuramoyl-pentapeptide-transferase (meso-2,6-diaminopimelate), EC 2.7.8.13
   Undecaprenyl phosphate + UDP-N-acetylmuramoyl-L-alanyl-D-glutamyl-meso-2,6-diaminopimeloyl-D-alanyl-D-alanine => Undecaprenyl-diphospho-N-acetylmuramoyl-L-alanyl-D-glutamyl-meso-2,6-diaminopimeloyl-D-alanyl-D-alanine + UMP  (cytosol)
   Genes: g.2662.peg.1005

7. UDP-N-acetylglucosamine-N-acetylmuramyl-(pentapeptide)pyrophosphoryl-undecaprenol N-acetylglucosamine transferase, EC 2.4.1.227
   UDP-N-acetyl-alpha-D-glucosamine(2-) + Undecaprenyl-diphospho-N-acetylmuramoyl-L-alanyl-D-glutamyl-meso-2,6-diaminopimeloyl-D-alanyl-D-alanine => H+ + Undecaprenyl-diphospho-N-acetylmuramoyl-(N-acetylglucosamine)-L-ala-D-glu-meso-2,6-diaminopimeloyl-D-ala-D-ala + UDP  (cytosol)
   Genes: g.2662.peg.663

8. glutamine synthetase (uaagmda), EC 6.3.1.2
   ATP + Ammonium + Undecaprenyl-diphospho-N-acetylmuramoyl-(N-acetylglucosamine)-L-ala-D-glu-meso-2,6-diaminopimeloyl-D-ala-D-ala => ADP + H+ + phosphate + Undecaprenyl-diphospho-N-acetylmuramoyl-(N-acetylglucosamine)-L-alanyl-D-glutaminyl-meso-2,6-diaminopimeloyl-D-alanyl-D-alanine  (cytosol)
   Genes: g.2662.peg.2292

9. Peptidoglycan subunit synthesis
   Peptidoglycan polymer (n-1 subunits) + H+ + Undecaprenyl-diphospho-N-acetylmuramoyl-(N-acetylglucosamine)-L-ala-D-glu-meso-2,6-diaminopimeloyl-D-ala-D-ala => Peptidoglycan polymer (n subunits) + CO2 + Undecaprenyl diphosphate  (cytosol)
   Genes: g.2662.peg.2637

10. undecaprenyl-diphosphatase, EC 3.6.1.27
   H2O + Undecaprenyl diphosphate => H+ + phosphate + Undecaprenyl phosphate  (cytosol)
   Genes: g.2662.peg.2394 or g.2662.peg.2922

11. UDP-N-acetylglucosamine:undecaprenylphosphate N-acetylglucosamine -1-phosphate transferase, EC 2.7.8.33
   UDP-N-acetyl-alpha-D-glucosamine(2-) + Undecaprenyl phosphate => UMP + Undecaprenyl diphospho N-acetyl-glucosamine  (cytosol)
   Genes: g.2662.peg.631

12. Minor teichoic acid synthesis (n=30)
   H2O + 30 UDP-N-acetyl-D-galactosamine(2-) + 30 UDPglucose <=> minor teichoic acid (acetylgalactosamine glucose phosphate, n=30) + 30 UDP + 30 UMP  (cytosol)

13. teichuronic acid n=45 unlinked GalNAc-GlcA repeated
   45 UDP-N-acetyl-D-galactosamine(2-) + 45 UDP-D-glucuronate <=> 45 H+ + teichuronic acid (GlcA + GalNac, 45 repeating unit) + 45 UDP + 45 UMP  (cytosol)
   Genes: unknown gene and g.2662.peg.3063 and unknown gene and g.2662.peg.2702 and unknown genes

14. phospho-N-acetylmuramoyl-pentapeptide-transferase (gamma-glutamate), EC 2.7.8.13
   UDP-N-acetylmuramoyl-L-alanyl-gamma-D-glutamyl-L-lysyl-D-alanyl-D-alanine + Undecaprenyl phosphate => Undecaprenyl-diphospho-N-acetylmuramoyl-L-alanyl-gamma-D-glutamyl-L-lysyl-D-alanyl-D-alanine + UMP  (cytosol)
   Genes: g.2662.peg.1005

15. UDP-N-acetylglucosamine-N-acetylmuramyl-(pentapeptide)pyrophosphoryl-undecaprenol N-acetylglucosamine transferase, EC 2.4.1.227
   Undecaprenyl-diphospho-N-acetylmuramoyl-L-alanyl-gamma-D-glutamyl-L-lysyl-D-alanyl-D-alanine + UDP-N-acetyl-alpha-D-glucosamine(2-) => H+ + Undecaprenyl-diphospho-N-acetylmuramoyl-(N-acetylglucosamine)-L-alanyl-gamma-D-glutamyl-L-lysyl-D-alanyl-D-alanine + UDP  (cytosol)
   Genes: g.2662.peg.663

16. glutamine synthetase (uaaGgla), EC 6.3.1.2
   ATP + Ammonium + Undecaprenyl-diphospho-N-acetylmuramoyl-(N-acetylglucosamine)-L-alanyl-gamma-D-glutamyl-L-lysyl-D-alanyl-D-alanine => ADP + H+ + phosphate + Undecaprenyl-diphospho-N-acetylmuramoyl-(N-acetylglucosamine)-L-alanyl-D-isoglutaminyl-L-lysyl-D-alanyl-D-alanine  (cytosol)
   Genes: g.2662.peg.2292

17. Teichoic acid D-alanine substituted export
   Peptidoglycan polymer (n-1 subunits) + Prenol-45n teichoic acid-alanine substituted <=> glycerol teichoic acid (n=45), linked, D-ala substituted + Undecaprenyl phosphate  (cytosol)

18. Teichoic acid glucose substituted export
   Peptidoglycan polymer (n-1 subunits) + Prenol-45n teichoic acid-glucose substituted <=> glycerol teichoic acid (n=45), linked, glucose substituted + Undecaprenyl phosphate  (cytosol)

19. Teichoic acid unsubstituted export
   Peptidoglycan polymer (n-1 subunits) + Prenol-45n teichoic acid <=> glycerol teichoic acid (n=45), linked, unsubstituted + Undecaprenyl phosphate  (cytosol)

20. CDP-glycerol polyglycerophosphate glycerophosphotransferase
   N-Acetyl-beta-D-mannosaminyl-1,4-N-acetyl-D- glucosaminyldiphosphoundecaprenol + 45 CDPglycerol <=> 45 CMP + 45 H+ + Prenol-45n teichoic acid  (cytosol)

21. D-alanine-polyphosphoribitol ligase
   45 D-alanine + 45 ATP + Prenol-45n teichoic acid => 45 AMP + 45 H2O + 45 Diphosphate + Prenol-45n teichoic acid-alanine substituted  (cytosol)
   Genes: g.2662.peg.3858 and (g.2662.peg.3931 or g.2662.peg.998) and g.2662.peg.94 and g.2662.peg.864

22. Polyglycerol-phosphate alpha-glucosyltransferase
   Prenol-45n teichoic acid + 45 UDPglucose <=> 45 H+ + Prenol-45n teichoic acid-glucose substituted + 45 UDP  (cytosol)

23. glucosamine-1-phosphate N-acetyltransferase, EC 2.3.1.157
   Acetyl-CoA + D-Glucosamine 1-phosphate => N-Acetyl-D-glucosamine 1-phosphate + CoA + H+  (cytosol)
   Genes: 632245.3.4064_5_4.peg

24. glutamine synthetase (uaaAgld), EC 6.3.1.2
   ATP + Ammonium + Undecaprenyl-diphospho-N-acetylmuramoyl-(N-acetylglucosamine)-L-alanyl-D-glutamyl-L-lysyl-D-alanyl-D-alanine => ADP + H+ + phosphate + Undecaprenyl-diphospho-N-acetylmuramoyl-(N-acetylglucosamine)-L-alanyl-D-glutaminyl-L-lysyl-D-alanyl-D-alanine  (cytosol)
   Genes: g.2662.peg.2292

25. Hexadecanoyl(palmitoyl)-glycerol-3-phosphate O-acyltransferase
   Glycerol 3-phosphate + fa6coa,Iso-C16:0 CoA Isohexadecanoyl-CoA <=> 1-hexadecanoyl-sn-glycerol 3-phosphate + CoA  (cytosol)
   Genes: unknown gene and g.2662.peg.2001

26. isoheptadecanoyl-UDP-glucosyltransferase (monoglucosyl)
   1,2-Diisoheptadecanoyl-sn-glycerol + UDPglucose <=> H+ + Monoglucosyl-1,2 diisoheptadecanoylglycerol + UDP  (cytosol)

27. isoheptadecanoyl-UDP-glucosyltransferase (diglucosyl)
   Monoglucosyl-1,2 diisoheptadecanoylglycerol + UDPglucose <=> Diglucosyl-1,2 diisoheptadecanoylglycerol + H+ + UDP  (cytosol)

28. isoheptadecanoyl-lipoteichoic acid synthesis (n=24), linked, unsubstituted, EC 2.7.8.12
   24 CDPglycerol + Diglucosyl-1,2 diisoheptadecanoylglycerol <=> 24 CMP + 24 H+ + Isoheptadecanoyllipoteichoic acid (n=24), linked, unsubstituted  (cytosol)

29. Isoheptadecanoyl-lipoteichoic acid synthesis n=24 linked glucose substituted
   Isoheptadecanoyllipoteichoic acid (n=24), linked, unsubstituted + 24 UDPglucose <=> 24 H+ + Isoheptadecanoyllipoteichoic acid (n=24), linked, glucose substituted + 24 UDP  (cytosol)

30. Isoheptadecanoyl-lipoteichoic acid synthesis n=24 unlinked D-alanine substituted
   24 D-alanine + 24 ATP + Isoheptadecanoyllipoteichoic acid (n=24), linked, unsubstituted => 24 AMP + 24 H2O + Isoheptadecanoyllipoteichoic acid (n=24), linked, D-alanine substituted + 24 Diphosphate  (cytosol)
   Genes: g.2662.peg.3858

31. isoheptadecanoyl-lipoteichoic acid synthesis (n=24), linked, N-acetylglucosamine substituted, EC 2.7.8.-
   Isoheptadecanoyllipoteichoic acid (n=24), linked, unsubstituted + 24 UDP-N-acetyl-alpha-D-glucosamine(2-) <=> 24 H+ + Isoheptadecanoyllipoteichoic acid (n=24), linked, N-acetyl-D-glucosamine + 24 UDP  (cytosol)
   Genes: g.2662.peg.631

32. phosphoglucosamine mutase, EC 5.4.2.10
   D-Glucosamine 1-phosphate <=> D-Glucosamine 6-phosphate  (cytosol)
   Genes: 632245.3.1415_3.peg or 632245.3.3418_3.peg

33. Stearoyl-glycerol-3-phosphate O-acyltransferase
   Glycerol 3-phosphate + Stearoyl-CoA (n-C18:0CoA) => 1-octadecanoyl-sn-glycerol 3-phosphate + CoA  (cytosol)
   Genes: unknown gene and g.2662.peg.2001

34. Stearoyl-UDP-glucosyltransferase monoglucosyl
   1,2-Diacyl-sn-glycerol (dioctadecanoyl, n-C18:0) + UDPglucose => H+ + Monoglucosyl-1,2 distearoylglycerol + UDP  (cytosol)

35. Stearoyl-UDP-glucosyltransferase diglucosyl
   Monoglucosyl-1,2 distearoylglycerol + UDPglucose => Diglucosyl-1,2 distearoylglycerol + H+ + UDP  (cytosol)

36. stearoyl-lipoteichoic acid synthesis (n=24), linked, unsubstituted, EC 2.7.8.12
   24 CDPglycerol + Diglucosyl-1,2 distearoylglycerol <=> 24 CMP + 24 H+ + Stearoyllipoteichoic acid (n=24), linked, unsubstituted  (cytosol)

37. Stearoyl-lipoteichoic acsd synthesis n=24 linked glucose substituted
   Stearoyllipoteichoic acid (n=24), linked, unsubstituted + 24 UDPglucose <=> 24 H+ + Stearoyllipoteichoic acid (n=24), linked, glucose substituted + 24 UDP  (cytosol)

38. Stearoyl-lipoteichoic acid synthesis n=24 unlinked D-alanine substituted
   24 D-alanine + 24 ATP + Stearoyllipoteichoic acid (n=24), linked, unsubstituted => 24 AMP + 24 H2O + 24 Diphosphate + Stearoyllipoteichoic acid (n=24), linked, D-alanine substituted  (cytosol)
   Genes: g.2662.peg.3858

39. stearoyl-lipoteichoic acid synthesis (n=24), linked, N-acetylglucosamine substituted, EC 2.7.8.-
   Stearoyllipoteichoic acid (n=24), linked, unsubstituted + 24 UDP-N-acetyl-alpha-D-glucosamine(2-) <=> 24 H+ + Stearoyllipoteichoic acid (n=24), linked, N-acetyl-D-glucosamine + 24 UDP  (cytosol)
   Genes: g.2662.peg.631

40. Tetradecanoyl-CoA(myristoyl)-glycerol-3-phosphate O-acyltransferase
   Glycerol 3-phosphate + Tetradecanoyl-CoA (n-C14:0CoA) <=> 1-tetradecanoyl-sn-glycerol 3-phosphate + CoA  (cytosol)
   Genes: unknown gene and g.2662.peg.2001

41. DTDP-4-Dehydrorhamnose 3, 5-Epimerase, EC 5.1.3.13
   dTDP-4-dehydro-6-deoxy-alpha-D-glucose(2-) => dTDP-4-dehydro-6-deoxy-L-mannose(2-)  (cytosol)
   Genes: g.2662.peg.4211

42. anteisoheptadecanoyl-lipoteichoic acid synthesis (n=24), linked, unsubstituted, EC 2.7.8.12
   24 CDPglycerol + Diglucosyl-1,2 dianteisoheptadecanoylglycerol <=> Anteisoheptadecanoyllipoteichoic acid (n=24), linked, unsubstituted + 24 CMP + 24 H+  (cytosol)

43. Anteisoheptadecanoyl-lipoteichoic acid synthesis n=24 linked glucose substituted
   Anteisoheptadecanoyllipoteichoic acid (n=24), linked, unsubstituted + 24 UDPglucose <=> Anteisoheptadecanoyllipoteichoic acid (n=24), linked, glucose substituted + 24 H+ + 24 UDP  (cytosol)

44. Anteisoheptadecanoyl-lipoteichoic acid synthesis n=24 unlinked D-alanine substituted
   Anteisoheptadecanoyllipoteichoic acid (n=24), linked, unsubstituted + 24 D-alanine + 24 ATP => Anteisoheptadecanoyllipoteichoic acid (n=24), linked, D-alanine substituted + 24 AMP + 24 H2O + 24 Diphosphate  (cytosol)
   Genes: g.2662.peg.3858

45. anteisoheptadecanoyl-lipoteichoic acid synthesis (n=24), linked, N-acetylglucosamine substituted, EC 2.7.8.-
   Anteisoheptadecanoyllipoteichoic acid (n=24), linked, unsubstituted + 24 UDP-N-acetyl-alpha-D-glucosamine(2-) <=> Anteisoheptadecanoyllipoteichoic acid (n=24), linked, N-acetyl-D-glucosamine + 24 H+ + 24 UDP  (cytosol)
   Genes: g.2662.peg.631

46. Myristoyl-lipoteichoic acid synthesis n=24 unlinked D-alanine substituted
   24 D-alanine + 24 ATP + Myristoyllipoteichoic acid (n=24), linked, unsubstituted => 24 AMP + 24 H2O + Myristoyllipoteichoic acid (n=24), linked, D-alanine substituted + 24 Diphosphate  (cytosol)
   Genes: g.2662.peg.3858

47. Palmitoyl-lipoteichoic acid synthesis n=24 unlinked D-alanine substituted
   24 D-alanine + 24 ATP + Palmitoyllipoteichoic acid (n=24), linked, unsubstituted => 24 AMP + 24 H2O + Palmitoyllipoteichoic acid (n=24), linked, D-alanine substituted + 24 Diphosphate  (cytosol)
   Genes: g.2662.peg.3858

48. Anteisopentadecanoyl-lipoteichoic acid synthesis n=24 unlinked D-alanine substituted
   Anteisopentadecanoyllipoteichoic acid (n=24), linked, unsubstituted + 24 D-alanine + 24 ATP => Anteisopentadecanoyllipoteichoic acid (n=24), linked, D-alanine substituted + 24 AMP + 24 H2O + 24 Diphosphate  (cytosol)
   Genes: g.2662.peg.3858

49. Isotetradecanoyl-lipoteichoic acid synthesis n=24 unlinked D-alanine substituted
   24 D-alanine + 24 ATP + Isotetradecanoyllipoteichoic acid (n=24), linked, unsubstituted => 24 AMP + 24 H2O + Isotetradecanoyllipoteichoic acid (n=24), linked, D-alanine substituted + 24 Diphosphate  (cytosol)
   Genes: g.2662.peg.3858

50. Isopentadecanoyl-lipoteichoic acid synthesis n=24 unlinked D-alanine substituted
   24 D-alanine + 24 ATP + Isopentadecanoyllipoteichoic acid (n=24), linked, unsubstituted => 24 AMP + 24 H2O + Isopentadecanoyllipoteichoic acid (n=24), linked, D-alanine substituted + 24 Diphosphate  (cytosol)
   Genes: g.2662.peg.3858

51. Isohexadecanoyl-lipoteichoic acid synthesis n=24 unlinked D-alanine substituted
   24 D-alanine + 24 ATP + Isohexadecanoyllipoteichoic acid (n=24), linked, unsubstituted => 24 AMP + 24 H2O + Isohexadecanoyllipoteichoic acid (n=24), linked, D-alanine substituted + 24 Diphosphate  (cytosol)
   Genes: g.2662.peg.3858

52. myristoyl-lipoteichoic acid synthesis (n=24), linked, N-acetylglucosamine substituted, EC 2.7.8.-
   Myristoyllipoteichoic acid (n=24), linked, unsubstituted + 24 UDP-N-acetyl-alpha-D-glucosamine(2-) <=> 24 H+ + Myristoyllipoteichoic acid (n=24), linked, N-acetyl-D-glucosamine + 24 UDP  (cytosol)
   Genes: g.2662.peg.631

53. palmitoyl-lipoteichoic acid synthesis (n=24), linked, N-acetylglucosamine substituted, EC 2.7.8.-
   Palmitoyllipoteichoic acid (n=24), linked, unsubstituted + 24 UDP-N-acetyl-alpha-D-glucosamine(2-) <=> 24 H+ + Palmitoyllipoteichoic acid (n=24), linked, N-acetyl-D-glucosamine + 24 UDP  (cytosol)
   Genes: g.2662.peg.631

54. anteisopentadecanoyl-lipoteichoic acid synthesis (n=24), linked, N-acetylglucosamine substituted, EC 2.7.8.-
   Anteisopentadecanoyllipoteichoic acid (n=24), linked, unsubstituted + 24 UDP-N-acetyl-alpha-D-glucosamine(2-) <=> Anteisopentadecanoyllipoteichoic acid (n=24), linked, N-acetyl-D-glucosamine + 24 H+ + 24 UDP  (cytosol)
   Genes: g.2662.peg.631

55. isotetradecanoyl-lipoteichoic acid synthesis (n=24), linked, N-acetylglucosamine substituted, EC 2.7.8.-
   Isotetradecanoyllipoteichoic acid (n=24), linked, unsubstituted + 24 UDP-N-acetyl-alpha-D-glucosamine(2-) <=> 24 H+ + Isotetradecanoyllipoteichoic acid (n=24), linked, N-acetyl-D-glucosamine + 24 UDP  (cytosol)
   Genes: g.2662.peg.631

56. isopentadecanoyl-lipoteichoic acid synthesis (n=24), linked, N-acetylglucosamine substituted, EC 2.7.8.-
   Isopentadecanoyllipoteichoic acid (n=24), linked, unsubstituted + 24 UDP-N-acetyl-alpha-D-glucosamine(2-) <=> 24 H+ + Isopentadecanoyllipoteichoic acid (n=24), linked, N-acetyl-D-glucosamine + 24 UDP  (cytosol)
   Genes: g.2662.peg.631

57. isohexadecanoyl-lipoteichoic acid synthesis (n=24), linked, N-acetylglucosamine substituted, EC 2.7.8.-
   Isohexadecanoyllipoteichoic acid (n=24), linked, unsubstituted + 24 UDP-N-acetyl-alpha-D-glucosamine(2-) <=> 24 H+ + Isohexadecanoyllipoteichoic acid (n=24), linked, N-acetyl-D-glucosamine + 24 UDP  (cytosol)
   Genes: g.2662.peg.631

58. UDP-N-acetylenolpyruvoylglucosamine reductase, EC 1.1.1.158
   H+ + NADPH + UDP-N-acetyl-3-O-(1-carboxyvinyl)-D-glucosamine => NADP+ + UDP-N-acetylmuramate  (cytosol)
   Genes: g.2662.peg.3548

59. Undecaprenyl diphosphate synthase, EC 2.5.1.31
   Farnesyl diphosphate + 8 Isopentenyl diphosphate => 8 Diphosphate + Undecaprenyl diphosphate  (cytosol)

Subsystem: Cell wall biosynthesis